One subsystem of AGORA2 Escherichia coli O157 H str 493 89, a genome-scale metabolic model of Escherichia coli O157 H str 493 89, version 2.01: 12 reactions and 11 genes.

- 3-methyl-2-oxobutanoate + H2O + 5,10-Methylenetetrahydrofolate -> 2-Dehydropantoate + 5,6,7,8-Tetrahydrofolate in the cytosol. 3-methyl-2-oxobutanoate hydroxymethyltransferase (EC 2.1.2.11), encoded by 926027.3.131.peg. MetaNetX MNXR3626.
- 2-Dehydropantoate + H+ + NADPH -> NADP+ + (R)-Pantoate in the cytosol. 2-dehydropantoate 2-reductase (EC 1.1.1.169), encoded by 926027.3.3505.peg.
- beta-alanine + ATP + (R)-Pantoate -> AMP + H+ + (R)-Pantothenate + Diphosphate in the cytosol. pantothenate synthase (EC 6.3.2.1), encoded by 926027.3.130.peg. MetaNetX MNXR4088.
- ATP + (R)-Pantothenate -> D-4-Phosphopantothenate + ADP + H+ in the cytosol. Pantothenate Kinase (EC 2.7.1.33), encoded by 926027.3.2851_7.peg. Rhea 16376; KEGG R03018; MetaNetX MNXR103050.
- D-4-Phosphopantothenate + ATP + L-cysteine -> N-((R)-4-Phosphopantothenoyl)-L-cysteine + AMP + H+ + Diphosphate in the cytosol. Phosphopantothenate-Cysteine Ligase (EC 6.3.2.-, 6.3.2.5), encoded by KEQ_RS0120005. Rhea 25159; KEGG R04230; MetaNetX MNXR103120.
- N-((R)-4-Phosphopantothenoyl)-L-cysteine + H+ -> CO2 + Pantetheine 4-phosphate in the cytosol. Phosphopantothenoylcysteine Decarboxylase (EC 4.1.1.36), encoded by 926027.3.2403.peg. Rhea 16796; KEGG R03269; MetaNetX MNXR103098.
- ATP + H+ + Pantetheine 4-phosphate -> Dephospho-CoA + Diphosphate in the cytosol. Phosphopantetheine Adenylyltransferase (Ec 2.7.7.3), encoded by 926027.3.2398_15.peg. MetaNetX MNXR4514.
- ATP + Dephospho-CoA -> ADP + CoA + H+ in the cytosol. Dephospho Coenzyme A Kinase (EC 2.7.1.24), encoded by 926027.3.99_12.peg. Rhea 18248; KEGG R00130; MetaNetX MNXR97762.
- ATP + pantetheine <-> ADP + H+ + Pantetheine 4-phosphate in the cytosol. ATP:Pantothenate 4-Phosphotransferase (EC 2.7.1.33), encoded by 926027.3.2851_7.peg. MetaNetX MNXR5843.
- D-4-Phosphopantothenate + CTP + L-cysteine -> N-((R)-4-Phosphopantothenoyl)-L-cysteine + CMP + H+ + Diphosphate in the cytosol. (R)-4-Phosphopantothenate:L-Cysteine Ligase Ec:6.3.2.5, encoded by 926027.3.2403.peg. MetaNetX MNXR4400.
- apoprotein + CoA -> acyl carrier protein + H+ + adenosine 3,5-bismonophosphate(4-) in the cytosol. acyl-carrier protein synthase (EC 2.7.8.7), encoded by KEQ_RS0103965 or KEQ_RS0101170. MetaNetX MNXR81542.
- acyl carrier protein + H2O -> apoprotein + H+ + Pantetheine 4-phosphate in the cytosol. [acyl-carrier-protein] phosphodiesterase (EC 3.1.4.14), encoded by KEQ_RS0111850. MetaNetX MNXR81549.

Subsystem: CoA synthesis